Pentose phosphate pathway in Coriobacterium glomerans PW2
Subsystem of KBase model GCF_000195315.1, a genome-scale metabolic model of Coriobacterium glomerans PW2. It holds 16 reactions and 23 genes.
The model file names no subsystems; reactions are grouped by the subsystem or pathway that their identifiers have in BiGG, VMH, KEGG or MetaCyc, so a group may be only a fragment of its pathway.

reaction | equation | compartment | EC | gene rule | PMID
rxn00772_c0: ATP:D-ribose 5-phosphotransferase | ATP + D-Ribose <-> ADP + H+ + ribose-5-phosphate | cytosol | 2.7.1.15 | CORGL_RS00600 and CORGL_RS07130 | -
rxn00777_c0: D-ribose-5-phosphate aldose-ketose-isomerase | ribose-5-phosphate <-> D-Ribulose5-phosphate | cytosol | 5.3.1.6 | CORGL_RS00930 | -
rxn01116_c0: D-Ribulose-5-phosphate 3-epimerase | D-Ribulose5-phosphate <-> D-Xylulose5-phosphate | cytosol | 5.1.3.1 | CORGL_RS02905 and CORGL_RS04660 and CORGL_RS06295 | -
rxn01187_c0: D-Xylulose 5-phosphate D-glyceraldehyde-3-phosphate-lyase (adding phosphate; acetyl-phosphate-forming) | Phosphate + D-Xylulose5-phosphate -> H2O + Glyceraldehyde3-phosphate + Acetylphosphate | cytosol | 4.1.2.22, 4.1.2.9 | CORGL_RS06640 | -
rxn03884_c0: 2-dehydro-3-deoxy-D-gluconate-6-phosphate D-glyceraldehyde-3-phosphate-lyase | 2-Keto-3-deoxy-6-phosphogluconate <-> Pyruvate + Glyceraldehyde3-phosphate | cytosol | 4.1.2.-, 4.1.2.14 | CORGL_RS03540 and CORGL_RS02970 | -
rxn01333_c0: sedoheptulose-7-phosphate:D-glyceraldehyde-3-phosphate glyceronetransferase | Glyceraldehyde3-phosphate + Sedoheptulose7-phosphate <-> D-fructose-6-phosphate + D-Erythrose4-phosphate | cytosol | 2.2.1.2 | CORGL_RS03465 and CORGL_RS01185 and CORGL_RS05585 | -
rxn00784_c0: 2-deoxy-D-ribose-5-phosphate acetaldehyde-lyase (D-glyceraldehyde-3-phosphate-forming) | deoxyribose-5-phosphate <-> Acetaldehyde + Glyceraldehyde3-phosphate | cytosol | 4.1.2.4 | CORGL_RS02635 | -
rxn01200_c0: Sedoheptulose-7-phosphate:D-glyceraldehyde-3-phosphate glycolaldehyde transferase | Glyceraldehyde3-phosphate + Sedoheptulose7-phosphate <-> ribose-5-phosphate + D-Xylulose5-phosphate | cytosol | 2.2.1.1 | (CORGL_RS08270 and CORGL_RS03295) or (CORGL_RS03290 and CORGL_RS08275) | -
rxn00770_c0: ATP:D-ribose-5-phosphate diphosphotransferase | ATP + ribose-5-phosphate <-> AMP + H+ + PRPP | cytosol | 2.7.6.1 | CORGL_RS08880 | -
rxn00778_c0: D-Ribose 1,5-phosphomutase | Ribose 1-phosphate <-> ribose-5-phosphate | cytosol | 5.4.2.2, 5.4.2.7 | CORGL_RS02630 | -
rxn01123_c0: ATP:2-dehydro-3-deoxy-D-gluconate 6-phosphotransferase | ATP + 2-keto-3-deoxygluconate <-> ADP + H+ + 2-Keto-3-deoxy-6-phosphogluconate | cytosol | 2.7.1.178, 2.7.1.45 | CORGL_RS04320 and CORGL_RS02965 | -
rxn01986_c0: 2-Deoxy-D-ribose 1-phosphate 1,5-phosphomutase | deoxyribose-1-phosphate <-> deoxyribose-5-phosphate | cytosol | 5.4.2.7 | CORGL_RS02630 | -
rxn01987_c0: Deoxyribokinase | ADP + H+ + deoxyribose-5-phosphate <-> ATP + Thyminose | cytosol | 2.7.1.15 | CORGL_RS00600 and CORGL_RS07130 | -
rxn01275_c0: ATP:D-Gluconate 6-phosphotransferase | ATP + GLCN <-> ADP + H+ + 6-Phospho-D-gluconate | cytosol | 2.7.1.12 | CORGL_RS03645 | -
rxn01115_c0: 6-Phospho-D-gluconate:NADP+ 2-oxidoreductase (decarboxylating) | NADP + 6-Phospho-D-gluconate -> NADPH + CO2 + D-Ribulose5-phosphate | cytosol | 1.1.1.351, 1.1.1.44 | CORGL_RS07810 | -
rxn03643_c0: D-arabino-hex-3-ulose-6-phosphate formaldehyde-lyase (D-ribulose-5-phosphate-forming) | D-arabino-6-Phospho-hex-3-ulose -> Formaldehyde + D-Ribulose5-phosphate | cytosol | 4.1.2.43 | - | -

Genes: CORGL_RS03540, CORGL_RS02970, CORGL_RS00930, CORGL_RS00600, CORGL_RS07130, CORGL_RS04320, CORGL_RS02965, CORGL_RS02905, CORGL_RS04660, CORGL_RS06295, CORGL_RS03465, CORGL_RS01185, CORGL_RS05585, CORGL_RS02630, CORGL_RS02635, CORGL_RS08880, CORGL_RS07810, CORGL_RS06640, CORGL_RS08270, CORGL_RS03295, CORGL_RS03290, CORGL_RS08275, CORGL_RS03645